One subsystem of BO (cumbof/muODE), a genome-scale metabolic model of an organism or community that the file does not name: 5 reactions and 1 gene.

reaction | equation | compartment | EC | gene rule | PMID
alpha-D-Glucose 1-phosphate 1,6-phosphomutase | Glucose-1-phosphate ⇌ D-glucose-6-phosphate | cytosol | 5.4.2.2 | CP012938_1_1607 | -
D-Ribose 1,5-phosphomutase | Ribose 1-phosphate ⇌ ribose-5-phosphate | cytosol | 5.4.2.2 | CP012938_1_1607 | -
alpha-D-Hexose 1-phosphate 1,6-phosphomutase | alpha-D-Hexose 1-phosphate ⇌ alpha-D-Hexose 6-phosphate | cytosol | 5.4.2.2 | CP012938_1_1607 | -
alpha-D-glucose 1,6-phosphomutase | Glucose-1-phosphate ⇌ beta-D-Glucose 6-phosphate | cytosol | 5.4.2.2 | CP012938_1_1607 | -
D-Ribose 1,5-phosphomutase | Ribose 1-phosphate ⇌ alpha-D-Ribose 5-phosphate | cytosol | 5.4.2.2 | CP012938_1_1607 | -

Subsystem: CDP-6-deoxy-D-gulose biosynthesis